De Novo Triacylglycerol Biosynthesis TG(22:0/i-16:0/i-16:0) (SMP0036616, PW037518)

Organism: Homo sapiens
Category: Metabolic

Description
A triglyceride (TG, triacylglycerol, TAG, or triacylglyceride) is an ester derived from glycerol and three fatty acids. Triglycerides are the main constituents of body fat in humans and other animals, as well as vegetable fat. They are also present in the blood to enable the bidirectional transference of adipose fat and blood glucose from the liver, and are a major component of human skin oils. (Wikipedia) De novo biosynthesis of triglycerides is also known as the phosphatidic acid pathway, and it is mainly associated with the liver and adipose tissue. All membrane-localized enzymes are coloured dark green in the image. First, dihydroxyacetone phosphate (or glycerone phosphate) from glycolysis is used by the cytosolic enzyme glycerol-3-phosphate dehydrogenase [NAD(+)] to synthesize sn-glycerol 3-phosphate. Second, the mitochondrial outer membrane enzyme glycerol-3-phosphate acyltransferase esterifies an acyl-group to the sn-1 position of sn-glycerol 3-phosphate to form 1-acyl-sn-glycerol 3-phosphate (lysophosphatidic acid or LPA). The next three steps are localized to the endoplasmic reticulum membrane. The enzyme 1-acyl-sn-glycerol-3-phosphate acyltransferase converts LPA into phosphatidic acid (1,2-diacyl-sn-glycerol 3-phosphate) by esterifying an acyl-group to the sn-2 position of the glycerol backbone. Next, magnesium-dependent phosphatidate phosphatase catalyzes the conversion of phosphatidic acid into diacylglycerol. Last, the enzyme diacylglycerol O-acyltransferase synthesizes triacylglycerol from diacylglycerol and a fatty acyl-CoA.

Proteins
Glycerol-3-phosphate acyltransferase 1, mitochondrial (GPAM, Q9HCL2); Glycerol-3-phosphate dehydrogenase [NAD(+)], cytoplasmic (GPD1, P21695); 1-acyl-sn-glycerol-3-phosphate acyltransferase alpha (AGPAT1, Q99943); Diacylglycerol O-acyltransferase 1 (DGAT1, O75907); Phosphatidate phosphatase LPIN1 (LPIN1, Q14693)

Metabolites
Coenzyme A; DG(22:0/i-16:0/0:0); Dihydroxyacetone phosphate; Docosanoyl-CoA; Glycerol 3-phosphate; Hydrogen Ion; Isohexadecanoyl-CoA; LPA(22:0/0:0); NAD; NADH; PA(22:0/i-16:0); Phosphate; TG(22:0/i-16:0/i-16:0); Water

Reactions
1. NADH + Dihydroxyacetone phosphate + Hydrogen Ion => NAD + Glycerol 3-phosphate; catalyst: Glycerol-3-phosphate dehydrogenase [NAD(+)], cytoplasmic (GPD1)
2. Docosanoyl-CoA + Glycerol 3-phosphate => Coenzyme A + LPA(22:0/0:0); catalyst: Glycerol-3-phosphate acyltransferase 1, mitochondrial (GPAM)
3. Isohexadecanoyl-CoA + LPA(22:0/0:0) => Coenzyme A + PA(22:0/i-16:0); catalyst: 1-acyl-sn-glycerol-3-phosphate acyltransferase alpha (AGPAT1)
4. Water + PA(22:0/i-16:0) => DG(22:0/i-16:0/0:0) + Phosphate; catalyst: Phosphatidate phosphatase LPIN1 (LPIN1)
5. DG(22:0/i-16:0/0:0) + Isohexadecanoyl-CoA => Coenzyme A + TG(22:0/i-16:0/i-16:0); catalyst: Diacylglycerol O-acyltransferase 1 (DGAT1)

Linked pathways
Glycolysis via Dihydroxyacetone phosphate

References
PMID 18238778, PMID 21873652, PMID 16214399, PMID 8944226, PMID 24549054, PMID 7772607, PMID 14702039, PMID 17974005